One subsystem of AGORA2 Lactobacillus reuteri F275 JCM 1112, a genome-scale metabolic model of Lactobacillus reuteri F275 JCM 1112, version 2.01: 5 reactions and 5 genes.
Reactions are grouped by the subsystem they have in other AGORA2 strains.

- Fe2+ + Protoporphyrin -> 2 H+ + Protoheme in the cytoplasm. Ferrochelatase, Cytosol, encoded by 557433.3.peg.1608.
- L-Glutamate 1-semialdehyde <-> 5-Amino-4-oxopentanoate in the cytoplasm. glutamate-1-semialdehyde aminotransferase (EC 5.4.3.8), encoded by 557433.3.peg.1754.
- 2 5-Amino-4-oxopentanoate -> 2 H2O + H+ + Porphobilinogen in the cytoplasm. Porphobilinogen Synthase (EC 4.2.1.24), encoded by 557433.3.peg.1755.
- H2O + 4 Porphobilinogen -> Hydroxymethylbilane + 4 Ammonium in the cytoplasm. Hydroxymethylbilane Synthase (EC 2.5.1.61, 4.3.1.8), encoded by 557433.3.peg.1756.
- Hydroxymethylbilane -> H2O + Uroporphyrinogen III in the cytoplasm. Uroporphyrinogen-Iii Synthase (EC 4.2.1.75), encoded by 557433.3.peg.1766.

Genes: 557433.3.peg.1608, 557433.3.peg.1754, 557433.3.peg.1756, 557433.3.peg.1755, 557433.3.peg.1766

Subsystem: Heme synthesis